Aminobenzoate degradation in Bacillus cereus BAG1X2 1
Subsystem of AGORA2 Bacillus cereus BAG1X2 1, a genome-scale metabolic model of Bacillus cereus BAG1X2 1, version 2.01. It holds 7 reactions and 17 genes.

1. 4 hydroxybenzoate carboxy lyase phenol forming
   4-hydroxybenzoate + H+ ⇌ CO2 + Phenol  (cytosol)
   Genes: ICI_RS20750 or WP_016080245.1

2. Aryl dialkyl phosphate hydrolase
   Aryl dialkyl phosphate + H2O ⇌ Dialkyl phosphate + H+ + Phenol  (cytosol)
   Genes: ICI_RS05870 or WP_016082378.1

3. 4-Nitrophenyl phosphate phosphohydrolase, EC 3.1.3.1, 3.1.3.2, 3.1.3.41
   4-nitrophenyl phosphate(2-) + H2O → H+ + phosphate + 4-Hydroxynitrobenzene, p-Nitrophenol  (cytosol)
   Genes: WP_016079930.1 or WP_000714912.1 or WP_000454754.1 or WP_016079801.1 or WP_000434876.1 or WP_016081139.1 or WP_016082504.1 or ICI_RS20790 or ICI_RS14100 or WP_016082740.1

4. 4-aminobenzoate,NADPH:oxygen oxidoreductase (1-hydroxylating, decarboxylating)
   4-Aminobenzoate + 2 H+ + NADPH + O2 → 4-Aminophenol + CO2 + H2O + NADP+  (cytosol)
   Genes: ICI_RS11795

5. 4-aminobenzoate,NADH:oxygen oxidoreductase (1-hydroxylating, decarboxylating)
   4-Aminobenzoate + 2 H+ + NADH + O2 → 4-Aminophenol + CO2 + H2O + NAD+  (cytosol)
   Genes: ICI_RS11795

6. Acylamide aminohydrolase, EC 3.5.1.4
   Benzamide + H2O → benzoate + Ammonium  (cytosol)
   Genes: ICI_RS19220

7. Digallate acylhydrolase
   Digallate + H2O ⇌ 2 Gallate + H+  (cytosol)
   Genes: WP_016080941.1

Genes: ICI_RS20750, WP_016080245.1, WP_016079930.1, WP_000714912.1, WP_000454754.1, WP_016079801.1, WP_000434876.1, WP_016081139.1, WP_016082504.1, ICI_RS20790, ICI_RS14100, WP_016082740.1, ICI_RS11795, ICI_RS05870, WP_016082378.1, ICI_RS19220, WP_016080941.1